model_modified (SysBioChalmers/EnzymeConstrained_humanModels): Beta oxidation of poly-unsaturated fatty acids (mitochondrial)
Organism: Homo sapiens
22 reactions and 10 genes.

1. HMR_1174, EC 2.3.1.16, 1.1.1.211
   3-oxo-10(R)-hydroxy-octadeca-(6E,8E,12Z)-trienoate + CoA -> 8(R)-hydroxy-hexadeca-(4E,6E,10Z)-trienoate + acetyl-CoA  (mitochondria)
   Genes: HADHA or HADHB or ACAA2

2. HMR_1175, EC 1.3.3.6
   8(R)-hydroxy-hexadeca-(4E,6E,10Z)-trienoate + O2 -> 8(R)-hydroxy-hexadeca-(2E,4E,6E,10Z)-tetraenoate + H2O2  (mitochondria)
   Genes: ACOX3 or ACOX1

3. HMR_1176, EC 1.3.1.34
   8(R)-hydroxy-hexadeca-(2E,4E,6E,10Z)-tetraenoate + H+ + NADPH -> 8(R)-hydroxy-hexadeca-(2E,6E,10Z)-trienoate + NADP+  (mitochondria)
   Genes: DECR1 or DECR2

4. HMR_1177, EC 4.2.1.17
   8(R)-hydroxy-hexadeca-(2E,6E,10Z)-trienoate + H2O -> 3(S),8(R)-dihydroxy-(6E,10Z)-hexadecadienoate  (mitochondria)
   Genes: HADHA or ECHS1

5. HMR_1178, EC 1.1.1.35, 1.1.1.211
   3(S),8(R)-dihydroxy-(6E,10Z)-hexadecadienoate + NAD+ -> 3-oxo-8(R)-hydroxy-hexadeca-(6E,10Z)-dienoate + H+ + NADH  (mitochondria)
   Genes: HSD17B10 or HADHA or HADH

6. HMR_1179, EC 2.3.1.16, 1.1.1.211
   3-oxo-8(R)-hydroxy-hexadeca-(6E,10Z)-dienoate + CoA -> 6(R)-hydroxy-tetradeca-(4E,8Z)-dienoate + acetyl-CoA  (mitochondria)
   Genes: HADHA or HADHB or ACAA2

7. HMR_1180, EC 1.3.3.6
   6(R)-hydroxy-tetradeca-(4E,8Z)-dienoate + O2 -> 6(R)-hydroxy-tetradeca-(2E,4E,8Z)-trienoate + H2O2  (mitochondria)
   Genes: ACOX3 or ACOX1

8. HMR_1181, EC 1.3.1.34
   6(R)-hydroxy-tetradeca-(2E,4E,8Z)-trienoate + H+ + NADPH <-> 6(R)-hydroxy-tetradeca-(2E,8Z)-dienoate + NADP+  (mitochondria)
   Genes: DECR1 or DECR2

9. HMR_1182, EC 4.2.1.17
   6(R)-hydroxy-tetradeca-(2E,8Z)-dienoate + H2O -> 3(S),6(R)-dihydroxy-tetradec-(8Z)-enoate  (mitochondria)
   Genes: HADHA or ECHS1

10. HMR_1183, EC 1.1.1.35, 1.1.1.211
   3(S),6(R)-dihydroxy-tetradec-(8Z)-enoate + NAD+ -> 3-oxo-6(R)-hydroxy-tetradec-8-cis-enoate + H+ + NADH  (mitochondria)
   Genes: HSD17B10 or HADHA or HADH

11. HMR_1184, EC 2.3.1.16, 1.1.1.211
   3-oxo-6(R)-hydroxy-tetradec-8-cis-enoate + CoA -> 4(R)-hydroxy-dodec-(6Z)-enoate + acetyl-CoA  (mitochondria)
   Genes: HADHA or HADHB or ACAA2

12. HMR_1221, EC 2.3.1.16, 1.1.1.211
   3-oxo-8(S)-hydroxy-hexadeca-(6E,10Z)-dienoate + CoA <-> 6(S)-hydroxy-tetradeca-(4E,8Z)-dienoate + acetyl-CoA  (mitochondria)
   Genes: HADHA or HADHB or ACAA2

13. HMR_1223, EC 1.3.3.6
   6(S)-hydroxy-tetradeca-(4E,8Z)-dienoate + O2 -> 6(S)-hydroxy-tetradeca-(2E,4E,8Z)-trienoate + H2O2  (mitochondria)
   Genes: ACOX3 or ACOX1

14. HMR_1222, EC 1.3.1.34
   6(S)-hydroxy-tetradeca-(2E,4E,8Z)-trienoate + H+ + NADPH <-> 6(S)-hydroxy-tetradeca-(2E,8Z)-dienoate + NADP+  (mitochondria)
   Genes: DECR1 or DECR2

15. HMR_1224, EC 4.2.1.17
   6(S)-hydroxy-tetradeca-(2E,8Z)-dienoate + H2O -> 3(S),6(S)-dihydroxy-tetradec-(8Z)-enoate  (mitochondria)
   Genes: HADHA or ECHS1

16. HMR_1225, EC 1.1.1.35, 1.1.1.211
   3(S),6(S)-dihydroxy-tetradec-(8Z)-enoate + NAD+ -> 3-oxo-6(S)-hydroxy-tetradec-(8Z)-enoate + H+ + NADH  (mitochondria)
   Genes: HSD17B10 or HADHA or HADH

17. HMR_1226, EC 2.3.1.16, 1.1.1.211
   3-oxo-6(S)-hydroxy-tetradec-(8Z)-enoate + CoA -> 4(S)-hydroxy-dodec-(6Z)-enoate + acetyl-CoA  (mitochondria)
   Genes: HADHA or HADHB or ACAA2

18. HMR_1216, EC 2.3.1.16, 1.1.1.211
   3-oxo-10(S)-hydroxy-octadeca-(6E,8E,12Z)-trienoate + CoA -> 8(S)-hydroxy-hexadeca-(4E,6E,10Z)-trienoate + acetyl-CoA  (mitochondria)
   Genes: HADHA or HADHB or ACAA2

19. HMR_1217, EC 1.3.3.6
   8(S)-hydroxy-hexadeca-(4E,6E,10Z)-trienoate + O2 -> 8(S)-hydroxy-hexadeca-(2E,4E,6E,10Z)-tetraenoate + H2O2  (mitochondria)
   Genes: ACOX3 or ACOX1

20. HMR_1218, EC 1.3.1.34
   8(S)-hydroxy-hexadeca-(2E,4E,6E,10Z)-tetraenoate + H+ + NADPH -> 8(S)-hydroxy-hexadeca-(2E,6E,10Z)-trienoate + NADP+  (mitochondria)
   Genes: DECR1 or DECR2

21. HMR_1219, EC 4.2.1.17
   3(S),8(S)-dihydroxy-(6E,10Z)-hexadecadienoate <-> 8(S)-hydroxy-hexadeca-(2E,6E,10Z)-trienoate + H2O  (mitochondria)
   Genes: HADHA or ECHS1

22. HMR_1220, EC 1.1.1.35, 1.1.1.211
   3(S),8(S)-dihydroxy-(6E,10Z)-hexadecadienoate + NAD+ <-> 3-oxo-8(S)-hydroxy-hexadeca-(6E,10Z)-dienoate + H+ + NADH  (mitochondria)
   Genes: HSD17B10 or HADHA or HADH

Genes: HADHA, HADHB, ACAA2, ACOX3, ACOX1, DECR1, DECR2, ECHS1, HSD17B10, HADH